One subsystem of Path2Models BMID000000140291, a genome-scale metabolic model of Bacillus cereus (strain ATCC 14579 / DSM 31): 32 reactions and 77 genes.
The model assigns no subsystems; reactions are grouped by the KEGG pathway of their KEGG reaction, so a group may be only a fragment of its pathway. Arrows are two-way because the pipeline did not curate directions.

1. 5-phosphoribosylamine:diphosphate phospho-alpha-D-ribosyltransferase (glutamate-amidating), EC 2.4.2.14
   H2O + L-glutamine zwitterion + 5-phosphoribosyl diphosphate <-> diphosphate(3-) + 5-phosphonato-D-ribosylaminium(1-) + L-glutamate  (intracellular)
   Genes: BC0330 or MetaCyc_GJEU_332_MONOMER

2. hydrogen-carbonate:L-glutamine amido-ligase (ADP-forming, carbamate-phosphorylating), EC 6.3.5.5
   H2O + 2 ATP + L-glutamine zwitterion + bicarbonate <-> 2 H(+) + carbamoyl phosphate(2-) + 2 ADP + L-glutamate + phosphate  (intracellular)
   Genes: BC3886 or BC3887 or MetaCyc_GJEU_3882_MONOMER or MetaCyc_GJEU_3883_MONOMER or MetaCyc_GJEU_5264_MONOMER

3. carbamoyl-phosphate:L-aspartate carbamoyltransferase, EC 2.1.3.2
   H(+) + N-carbamoyl-L-aspartate(2-) + phosphate <-> carbamoyl phosphate(2-) + L-aspartate(1-)  (intracellular)
   Genes: BC3889 or MetaCyc_GJEU_3885_MONOMER

4. IMP:L-aspartate ligase (GDP-forming), EC 6.3.4.4
   H(+) + IMP(2-) + L-aspartate(1-) + GTP <-> 2 H(+) + GDP(2-) + N(6)-(1,2-dicarboxylatoethyl)-AMP(4-) + phosphate  (intracellular)
   Genes: BC5468 or MetaCyc_GJEU_5460_MONOMER

5. N6-(1,2-dicarboxyethyl)AMP AMP-lyase (fumarate-forming), EC 4.3.2.2
   AMP + fumarate(2-) <-> N(6)-(1,2-dicarboxylatoethyl)-AMP(4-)  (intracellular)
   Genes: BC0325 or MetaCyc_GJEU_327_MONOMER

6. L-aspartate:ammonia ligase (AMP-forming), EC 6.3.1.1, 6.3.5.4
   H(+) + diphosphate(3-) + AMP + L-asparagine zwitterion <-> NH4(+) + ATP + L-aspartate(1-)  (intracellular)
   Genes: BC1746 or BC1152 or BC1153 or BC1496 or BC1697 or BC2204 or BC3094 or MetaCyc_GJEU_1152_MONOMER or MetaCyc_GJEU_1153_MONOMER or MetaCyc_GJEU_1697_MONOMER or MetaCyc_GJEU_1746_MONOMER or MetaCyc_GJEU_2204_MONOMER

7. L-aspartate:L-glutamine amido-ligase (AMP-forming), EC 6.3.5.4
   H2O + ATP + L-glutamine zwitterion + L-aspartate(1-) <-> H(+) + diphosphate(3-) + AMP + L-asparagine zwitterion + L-glutamate  (intracellular)
   Genes: BC1152 or BC1153 or BC1697 or BC2204 or BC1496 or BC1746 or BC3094 or BC0511 or MetaCyc_GJEU_1152_MONOMER or MetaCyc_GJEU_1153_MONOMER or MetaCyc_GJEU_1697_MONOMER or MetaCyc_GJEU_2204_MONOMER

8. L-Asparagine amidohydrolase, EC 3.5.1.1, 3.5.1.38, 3.5.5.4
   NH4(+) + L-aspartate(1-) <-> L-asparagine zwitterion + H2O  (intracellular)
   Genes: BC1496 or BC3094 or BC1152 or BC1153 or BC1697 or BC1746 or BC2204 or MetaCyc_GJEU_1496_MONOMER or MetaCyc_GJEU_3092_MONOMER

9. L-Aspartate:2-oxoglutarate aminotransferase, EC 2.6.1.1
   oxaloacetate + L-glutamate <-> 2-oxoglutarate + L-aspartate(1-)  (intracellular)
   Genes: BC1546 or MetaCyc_GJEU_1546_MONOMER or MetaCyc_GJEU_2895_MONOMER or MetaCyc_GJEU_4031_MONOMER or MetaCyc_GJEU_4900_MONOMER

10. L-Glutamate:NADP+ oxidoreductase (transaminating), EC 1.4.1.13
   H(+) + 2-oxoglutarate + L-glutamine zwitterion + NADPH <-> NADP(+) + 2 L-glutamate  (intracellular)
   Genes: BC0511 or BC1491 or BC1546 or BC1152 or BC1153 or BC1697 or BC2204 or MetaCyc_GJEU_513_MONOMER

11. L-glutamate:NAD+ oxidoreductase (transaminating), EC 1.4.1.14
   H(+) + NADH(2-) + 2-oxoglutarate + L-glutamine zwitterion <-> NAD(+) + 2 L-glutamate  (intracellular)
   Genes: BC0511 or BC1491 or BC1546 or BC1152 or BC1153 or BC1697 or BC2204

12. L-glutamate:NAD+ oxidoreductase (deaminating), EC 1.4.1.2, 1.4.1.3, 1.4.1.4
   H2O + NAD(+) + L-glutamate <-> H(+) + NADH(2-) + NH4(+) + 2-oxoglutarate  (intracellular)
   Genes: BC1491 or BC0511 or BC1546 or MetaCyc_GJEU_1491_MONOMER

13. 4-aminobutanoate:2-oxoglutarate aminotransferase, EC 2.6.1.19
   4-oxobutanoate + L-glutamate <-> 4-aminobutanoate + 2-oxoglutarate  (intracellular)
   Genes: BC0355 or MetaCyc_GJEU_357_MONOMER

14. 4-aminobutyrate transaminase (pyruvate dependent), EC 2.6.1.-, 2.6.1.96
   4-oxobutanoate + L-alanine zwitterion <-> 4-aminobutanoate + pyruvate  (intracellular)
   Genes: BC0355

15. L-Alanine:NAD+ oxidoreductase (deaminating), EC 1.4.1.1
   H2O + L-alanine zwitterion + NAD(+) <-> H(+) + NADH(2-) + NH4(+) + pyruvate  (intracellular)
   Genes: BC0592 or BC4623 or MetaCyc_GJEU_594_MONOMER or MetaCyc_GJEU_4619_MONOMER

16. Succinate-semialdehyde:NAD+ oxidoreductase, EC 1.2.1.16, 1.2.1.24
   2 H(+) + NADH(2-) + succinate(2-) <-> 4-oxobutanoate + H2O + NAD(+)  (intracellular)
   Genes: BC0357 or BC2241

17. (S)-1-pyrroline-5-carboxylate:NAD+ oxidoreductase, EC 1.5.1.-, 1.5.1.12
   2 H2O + (S)-1-pyrroline-5-carboxylate + NAD(+) <-> H(+) + NADH(2-) + L-glutamate  (intracellular)
   Genes: BC0344

18. L-Glutamine amidohydrolase, EC 1.4.1.13, 1.4.7.1, 3.5.1.2, 3.5.1.38, 4.3.3.6, 6.3.5.4, 6.3.5.5
   H2O + L-glutamine zwitterion <-> NH4(+) + L-glutamate  (intracellular)
   Genes: BC0481 or BC3115 or MetaCyc_GJEU_15_MONOMER or MetaCyc_GJEU_483_MONOMER or MetaCyc_GJEU_513_MONOMER or MetaCyc_GJEU_1152_MONOMER or MetaCyc_GJEU_1153_MONOMER or MetaCyc_GJEU_1697_MONOMER or MetaCyc_GJEU_2204_MONOMER or MetaCyc_GJEU_3113_MONOMER or MetaCyc_GJEU_3642_MONOMER or MetaCyc_GJEU_3882_MONOMER or MetaCyc_GJEU_3883_MONOMER or MetaCyc_GJEU_5264_MONOMER

19. (S)-1-pyrroline-5-carboxylate:NADP+ oxidoreductase, EC 1.5.1.12
   2 H2O + (S)-1-pyrroline-5-carboxylate + NADP(+) <-> H(+) + NADPH + L-glutamate  (intracellular)
   Genes: BC0344 or MetaCyc_GJEU_346_MONOMER

20. L-glutamine:D-fructose-6-phosphate isomerase (deaminating), EC 2.6.1.16
   L-glutamine zwitterion + beta-D-fructofuranose 6-phosphate(2-) <-> 2-ammonio-2-deoxy-D-glucopyranose 6-phosphate(1-) + L-glutamate  (intracellular)
   Genes: BC0190 or BC4054 or MetaCyc_GJEU_192_MONOMER

21. L-Glutamate:ammonia ligase (ADP-forming), EC 6.3.1.2
   H(+) + L-glutamine zwitterion + ADP + phosphate <-> NH4(+) + ATP + L-glutamate  (intracellular)
   Genes: BC0481 or BC3115

22. L-Glutamate:NADP+ oxidoreductase (deaminating), EC 1.4.1.13, 1.4.1.2, 1.4.1.3, 1.4.1.4
   H2O + NADP(+) + L-glutamate <-> H(+) + NH4(+) + 2-oxoglutarate + NADPH  (intracellular)
   Genes: BC0511 or BC1491 or BC1546 or MetaCyc_GJEU_513_MONOMER

23. L-Alanine:2-oxoglutarate aminotransferase, EC 2.6.1.2
   pyruvate + L-glutamate <-> 2-oxoglutarate + L-alanine zwitterion  (intracellular)
   Genes: BC0592 or BC4623 or BC1546

24. L-Alanine:glyoxylate aminotransferase, EC 2.6.1.44
   pyruvate + glycine <-> L-alanine zwitterion + glyoxylate  (intracellular)
   Genes: BC0592 or BC4623

25. L-alanine:oxaloacetate aminotransferase, EC 2.6.1.12
   pyruvate + L-aspartate(1-) <-> L-alanine zwitterion + oxaloacetate  (intracellular)
   Genes: BC0592 or BC4623

26. L-Aspartic acid:oxygen oxidoreductase (deaminating), EC 1.4.3.15, 1.4.3.16, 1.4.3.2
   H2O + dioxygen + L-aspartate(1-) <-> NH4(+) + hydrogen peroxide + oxaloacetate  (intracellular)
   Genes: BC4423

27. L-Aspartate ammonia-lyase, EC 3.5.1.38, 4.3.1.1
   NH4(+) + fumarate(2-) <-> L-aspartate(1-)  (intracellular)
   Genes: BC0611 or BC1740 or BC3093 or MetaCyc_GJEU_613_MONOMER or MetaCyc_GJEU_1740_MONOMER or MetaCyc_GJEU_3091_MONOMER

28. aspartate racemase, EC 5.1.1.13
   D-aspartate(1-) <-> L-aspartate(1-)  (intracellular)
   Genes: BC2177 or BC2623 or BC4750 or MetaCyc_GJEU_2177_MONOMER or MetaCyc_GJEU_2623_MONOMER or MetaCyc_GJEU_4745_MONOMER

29. L-Citrulline:L-aspartate ligase (AMP-forming), EC 6.3.4.5
   H(+) + diphosphate(3-) + AMP + (N(omega)-L-arginino)succinate(1-) <-> L-citrulline zwitterion + ATP + L-aspartate(1-)  (intracellular)
   Genes: BC4630 or MetaCyc_GJEU_4626_MONOMER

30. Carbon-dioxide:ammonia ligase (ADP-forming,carbamate-phosphorylating), EC 6.3.4.16
   3 H(+) + carbamoyl phosphate(2-) + 2 ADP + phosphate <-> CO(2) + NH4(+) + H2O + 2 ATP  (intracellular)
   Genes: BC0409

31. Succinate-semialdehyde:NADP+ oxidoreductase, EC 1.2.1.16, 1.2.1.79
   2 H(+) + succinate(2-) + NADPH <-> 4-oxobutanoate + H2O + NADP(+)  (intracellular)
   Genes: BC0357 or BC2241 or MetaCyc_GJEU_359_MONOMER or MetaCyc_GJEU_2241_MONOMER

32. 2-(Nomega-L-arginino)succinate arginine-lyase (fumarate-forming), EC 4.3.2.1
   L-argininium(1+) + fumarate(2-) <-> (N(omega)-L-arginino)succinate(1-)  (intracellular)
   Genes: BC3550 or BC4629 or MetaCyc_GJEU_3546_MONOMER or MetaCyc_GJEU_4625_MONOMER

Genes: BC0330, MetaCyc_GJEU_332_MONOMER, BC0325, MetaCyc_GJEU_327_MONOMER, BC5468, MetaCyc_GJEU_5460_MONOMER, BC3886, BC3887, MetaCyc_GJEU_3882_MONOMER, MetaCyc_GJEU_3883_MONOMER, MetaCyc_GJEU_5264_MONOMER, BC3889, MetaCyc_GJEU_3885_MONOMER, BC1746, BC1152, BC1153, BC1496, BC1697, BC2204, BC3094, MetaCyc_GJEU_1152_MONOMER, MetaCyc_GJEU_1153_MONOMER, MetaCyc_GJEU_1697_MONOMER, MetaCyc_GJEU_1746_MONOMER, MetaCyc_GJEU_2204_MONOMER, BC0511, MetaCyc_GJEU_1496_MONOMER, MetaCyc_GJEU_3092_MONOMER, BC2177, BC2623, BC4750, MetaCyc_GJEU_2177_MONOMER, MetaCyc_GJEU_2623_MONOMER, MetaCyc_GJEU_4745_MONOMER, BC4423, BC1546, MetaCyc_GJEU_1546_MONOMER, MetaCyc_GJEU_2895_MONOMER, MetaCyc_GJEU_4031_MONOMER, MetaCyc_GJEU_4900_MONOMER, BC4630, MetaCyc_GJEU_4626_MONOMER, BC0611, BC1740, BC3093, MetaCyc_GJEU_613_MONOMER, MetaCyc_GJEU_1740_MONOMER, MetaCyc_GJEU_3091_MONOMER, BC3550, BC4629, MetaCyc_GJEU_3546_MONOMER, MetaCyc_GJEU_4625_MONOMER, BC0592, BC4623, MetaCyc_GJEU_594_MONOMER, MetaCyc_GJEU_4619_MONOMER, BC0357, BC2241, MetaCyc_GJEU_359_MONOMER, MetaCyc_GJEU_2241_MONOMER, BC1491, MetaCyc_GJEU_513_MONOMER, MetaCyc_GJEU_1491_MONOMER, BC0355, MetaCyc_GJEU_357_MONOMER, BC0481, BC3115, MetaCyc_GJEU_15_MONOMER, MetaCyc_GJEU_483_MONOMER, MetaCyc_GJEU_3113_MONOMER, MetaCyc_GJEU_3642_MONOMER, BC0344, MetaCyc_GJEU_346_MONOMER, BC0190, BC4054, MetaCyc_GJEU_192_MONOMER, BC0409

Subsystem: Alanine, aspartate and glutamate metabolism